Pentose phosphate pathway in Clostridium sp. CAG:62
Subsystem of 1262828.0 (lanl/friendlyNets), a genome-scale metabolic model of Clostridium sp. CAG:62. It holds 8 reactions and 9 genes.
The model file names no subsystems; reactions are grouped by the subsystem or pathway that their identifiers have in BiGG, VMH, KEGG or MetaCyc, so a group may be only a fragment of its pathway.

1. ATP:2-dehydro-3-deoxy-D-gluconate 6-phosphotransferase (rxn01123_c0), EC 2.7.1.178, 2.7.1.45
   2-keto-3-deoxygluconate + ATP -> ADP + H+ + 2-Keto-3-deoxy-6-phosphogluconate  (cytosol)
   Genes: CDD75102.1

2. 2-dehydro-3-deoxy-D-gluconate-6-phosphate D-glyceraldehyde-3-phosphate-lyase (rxn03884_c0), EC 4.1.2.-, 4.1.2.14
   2-Keto-3-deoxy-6-phosphogluconate <-> Pyruvate + Glyceraldehyde3-phosphate  (cytosol)
   Genes: CDD75101.1

3. sedoheptulose-7-phosphate:D-glyceraldehyde-3-phosphate glyceronetransferase (rxn01333_c0), EC 2.2.1.2
   Sedoheptulose7-phosphate + Glyceraldehyde3-phosphate <-> D-fructose-6-phosphate + D-Erythrose4-phosphate  (cytosol)
   Genes: CDD75222.1

4. Sedoheptulose-7-phosphate:D-glyceraldehyde-3-phosphate glycolaldehyde transferase (rxn01200_c0), EC 2.2.1.1
   Glyceraldehyde3-phosphate + Sedoheptulose7-phosphate <-> ribose-5-phosphate + D-Xylulose5-phosphate  (cytosol)
   Genes: CDD75224.1 or CDD75223.1

5. D-ribose-5-phosphate aldose-ketose-isomerase (rxn00777_c0), EC 5.3.1.6
   ribose-5-phosphate <-> D-Ribulose5-phosphate  (cytosol)
   Genes: CDD74093.1

6. D-Ribulose-5-phosphate 3-epimerase (rxn01116_c0), EC 5.1.3.1
   D-Ribulose5-phosphate <-> D-Xylulose5-phosphate  (cytosol)
   Genes: CDD74552.1

7. D-Xylulose 5-phosphate D-glyceraldehyde-3-phosphate-lyase (adding phosphate; acetyl-phosphate-forming) (rxn01187_c0), EC 4.1.2.22, 4.1.2.9
   Phosphate + D-Xylulose5-phosphate -> H2O + Glyceraldehyde3-phosphate + Acetylphosphate  (cytosol)
   Genes: CDD73387.1

8. ATP:D-ribose-5-phosphate diphosphotransferase (rxn00770_c0), EC 2.7.6.1
   ATP + ribose-5-phosphate <-> AMP + H+ + PRPP  (cytosol)
   Genes: CDD74075.1